AGORA 1.03 Veillonella sp. 6_1_27: Folate metabolism
Organism: Veillonella sp. 6_1_27
22 reactions and 14 genes.

- chorismate + L-glutamine => 4-amino-4-deoxychorismate + L-glutamate(1-) in the cytosol. 4-amino-4-deoxychorismate synthase (EC 2.6.1.85), encoded by 450749.3.peg.1643.
- ATP + Dihydropteroate + L-glutamate(1-) => ADP + 7,8-Dihydrofolate + H+ + phosphate in the cytosol. dihydrofolate synthase (EC 6.3.2.12, 6.3.2.17), encoded by 450749.3.peg.635.
- 7,8-Dihydrofolate + NADP+ <=> Folate + NADPH in the cytosol. dihydrofolate reductase, encoded by 450749.3.peg.1336.
- 7,8-Dihydrofolate + H+ + NADPH <=> NADP+ + 5,6,7,8-Tetrahydrofolate in the cytosol. Dihydrofolate Reductase (EC 1.5.1.3), encoded by 450749.3.peg.1336.
- ATP + L-glutamate(1-) + 5,6,7,8-Tetrahydrofolate => ADP + H+ + phosphate + Tetrahydrofolyl-[Glu](2) in the cytosol. TetrahydrofolateL-glutamate gamma-ligase (ADP-forming) (EC 6.3.2.17), encoded by 450749.3.peg.635.
- ATP + Formate + 5,6,7,8-Tetrahydrofolate => 10-Formyltetrahydrofolate + ADP + phosphate in the cytosol. Formate-Tetrahydrofolate Ligase, encoded by 450749.3.peg.673.
- 10-Formyltetrahydrofolate + ATP + 4 L-glutamate(1-) => 10-formyltetrahydrofolate-[Glu](5) + ADP + 3 H2O + H+ + phosphate in the cytosol. Folylpolyglutamate Synthetase (10Fthf), encoded by 450749.3.peg.635.
- H2O + 5,10-Methenyltetrahydrofolate <=> 10-Formyltetrahydrofolate + H+ in the cytosol. Methenyltetrahydrofolate Cyclohydrolase (EC 1.5.1.15, 3.5.4.9), encoded by 450749.3.peg.1214 or 450749.3.peg.673.
- meso-2,6-Diaminoheptanedioate + H2O + NADP+ <=> H+ + L-2-Amino-6-oxopimelate + NADPH + Ammonium in the cytosol. Meso-diaminopimelate D-dehydrogenase, encoded by 450749.3.peg.1473.
- Dihydroneopterin => 2-Amino-4-hydroxy-6-hydroxymethyl-7,8-dihydropteridine + glycolaldehyde in the cytosol. dihydroneopterin aldolase, encoded by 450749.3.peg.1860.
- 2-Amino-4-hydroxy-6-hydroxymethyl-7,8-dihydropteridine + 4-Aminobenzoate => Dihydropteroate + H2O in the cytosol. dihydropteroate synthase, encoded by 450749.3.peg.1861.
- 2-Amino-4-hydroxy-6-hydroxymethyl-7,8-dihydropteridine + ATP => 2-Amino-4-hydroxy-6-hydroxymethyl-7,8-dihydropteridine diphosphate + AMP + H+ in the cytosol. 2-amino-4-hydroxy-6-hydroxymethyldihydropteridine diphosphokinase, encoded by 450749.3.peg.1859.
- 2-Amino-4-hydroxy-6-hydroxymethyl-7,8-dihydropteridine diphosphate + 4-Aminobenzoate => Dihydropteroate + Diphosphate in the cytosol. dihydropteroate synthase (EC 2.5.1.15), encoded by 450749.3.peg.1861.
- 5-Formiminotetrahydrofolate + 2 H+ <=> 5,10-Methenyltetrahydrofolate + Ammonium in the cytosol. Formiminotetrahydrofolate Cyclodeaminase (Ec 4.3.1.4), encoded by 450749.3.peg.672.
- 5,10-Methylenetetrahydrofolate + NADP+ <=> 5,10-Methenyltetrahydrofolate + NADPH in the cytosol. Methylenetetrahydrofolate Dehydrogenase (NADP) (EC 1.5.1.5), encoded by 450749.3.peg.1214.
- 5-formyltetrahydrofolate(2-) + ATP => ADP + 5,10-Methenyltetrahydrofolate + phosphate in the cytosol. 5-Formethyltetrahydrofolate Cyclo-Ligase (EC 6.3.3.2), encoded by 450749.3.peg.1760.
- 5-Methyltetrahydrofolate + NADP+ <=> 2 H+ + 5,10-Methylenetetrahydrofolate + NADPH in the cytosol. methylenetetrahydrofolate reductase NADPH2, encoded by 450749.3.peg.854.
- 5-Methyltetrahydrofolate + NAD+ <=> 2 H+ + 5,10-Methylenetetrahydrofolate + NADH in the cytosol. 5-Methyltetrahydrofolate:NAD+ Oxidoreductase / Ec:1.5.1.20, encoded by 450749.3.peg.854.
- GTP + H2O => Formamidopyrimidine nucleoside triphosphate in the cytosol. GTP 7, 8-8, 9-Dihydrolase (EC 3.5.4.16), encoded by 450749.3.peg.1862 or 450749.3.peg.570.
- Formamidopyrimidine nucleoside triphosphate + H2O => 2,5-Diaminopyrimidine nucleoside triphosphate + Formate + H+ in the cytosol. Formamidopyrimidine Nucleoside Triphosphate 7, 8-8, 9-Dihydrolase (EC 3.5.4.16), encoded by 450749.3.peg.1862 or 450749.3.peg.570.
- 2,5-Diaminopyrimidine nucleoside triphosphate => 2,5-Diamino-6-(5-triphosphoryl-3,4-trihydroxy-2-oxopentyl)- amino-4-oxopyrimidine in the cytosol. GTP 7, 8-8, 9-Dihydrolase (EC 3.5.4.16), encoded by 450749.3.peg.1862 or 450749.3.peg.570.
- 7,8-dihydroneopterin 3-triphosphate(4-) + H2O => 2,5-Diamino-6-(5-triphosphoryl-3,4-trihydroxy-2-oxopentyl)- amino-4-oxopyrimidine in the cytosol. 2-Amino-4-Hydroxy-6- (Erythro-1, 2, 3-Trihydroxypropyl) Dihydropteridine Triphosphate 7, 8-8, 9-Dihydrolase (EC 3.5.4.16), encoded by 450749.3.peg.1862 or 450749.3.peg.570.